Exchange and demand reactions in Rhizobium leguminosarum OV483
Subsystem of EMBL GEMs Rhizobium leguminosarum OV483, a genome-scale metabolic model of Rhizobium leguminosarum OV483. It holds 203 reactions.

Boundary reactions, extracellular space, both ways: D-Glucose; H2O; 2',3'-Cyclic AMP; 2',3'-Cyclic CMP; 2',3'-Cyclic GMP; 2',3'-Cyclic UMP; 2-Dehydro-D-gluconate; H+; 2-Phosphoglycolate; L-Leucine; 3'-AMP; 3'-cmp; 3'-GMP; 3 Hydroxyphenylacetic acid; 3-Methylbutanoic acid; 3-Oxoadipate; 3'-UMP; 4-Hydroxybenzaldehyde; 4-Hydroxybenzoate; L-Alanine; Chloride; Dextrin; L-Arabinose; Acetoacetate; Acetaldehyde; Acetate; Choline; Phosphate; Adenosine; Ammonium; Agmatine; 2-Oxoglutarate; L-Malate; L-Asparagine; D-Alanine; L-Glutamine; Glycine; L-Threonine; Allantoin; Maltose; Maltotriose; N-Acetyl-D-glucosamine(anhydrous)N-Acetylmuramic acid; D Arabinose; Fe3+; L-Lysine; Ornithine; L-Aspartate; Arsenite; Arsenate; Potassium; L-Proline; Methanol; Butanol; Butanesulfonate; Butanesulfonate; Butyrate (n-C4:0); Benzyl alcohol; Benzoate; Calcium; Catechol; Choline sulfate; Citrate; Magnesium; Mn2+; Co2+; Zinc; Succinate; Formate; Oxalate; CO2; L-Carnitine; Cu2+; Cu+; O2; L-Glutamate; Cytidine; Decanoate (n-C10:0); Dodecanoate (n-C12:0); Dihydroxyacetone; Phosphoethanolamine KDO(2)-lipid (A); Hexadecanoate (n-C16:0); Hexadecenoate (n-C16:1); Octadecanoate (n-C18:0); Octadecenoate (n-C18:1); Tetradecanoate (n-C14:0); Ethanesulfonate; Ethanesulfonate; Ethanol; H2; Fe2+; Fe(III)dicitrate; Fe-enterobactin; D-Fructose; Fumarate; Sn-Glycero-3-phosphocholine; Sn-Glycero-3-phospho-1-inositol; Glycerophosphoserine; D-Galactose; D-Galactonate; D Galactarate; D-Galactarate; D-Gluconate; D-Glucarate; D-Glucuronate; Beta-1,3/1,4-glucan (Barley, n=6, Glc beta1->3,4 Glc); Beta-1,3/1,4-glucan (Barley, n=4, Glc beta1->3,4 Glc); Glycerol 3-phosphate; D-Glyceraldehyde; Glycine betaine; Glycerol 2-phosphate; Glycerol; Guanosine; Guanine; Hydrogen sulfide; Hexanesulfonate; L-Histidine; 4-Hydroxyphenylacetate; Hypoxanthine; Taurine; Isobutyrate; L-Isoleucine; Myo-Inositol; Isethionic acid; Isethionate; KDO(2)-lipid IV(A); Alpha L Arabinan; Lactose; Laminaribiose; D-Malate; Maltoheptaose; Maltotetraose; D-Mannose 1-phosphate; Mannotetraose; Two linked disacharide pentapeptide murein units (uncrosslinked, middle of chain); Two disacharide linked murein units, pentapeptide crosslinked tetrapeptide (A2pm->D-ala) (middle of chain); Three disacharide linked murein units (pentapeptide crosslinked tetrapeptide (A2pm->D-ala) tetrapeptide corsslinked tetrapeptide (A2pm->D-ala)) (middle of chain); Two disacharide linked murein units, tetrapeptide corsslinked tetrapeptide (A2pm->D-ala) (middle of chain); Three disacharide linked murein units (tetrapeptide crosslinked tetrapeptide (A2pm->D-ala) & tetrapeptide corsslinked tetrapeptide (A2pm->D-ala)) (middle of chain); Two linked disacharide pentapeptide and tetrapeptide murein units (uncrosslinked, middle of chain); Two linked disacharide tetrapeptide murein units (uncrosslinked, middle of chain); Two linked disacharide tetrapeptide and tripeptide murein units (uncrosslinked, middle of chain); Two linked disacharide pentapeptide and tripeptide murein units (uncrosslinked, middle of chain); Melibiose; L-Methionine; Molybdate; Undecaprenyl diphosphate; Methanesulfonate; Nitrous oxide; NMN; Nitrite.

Boundary reactions, extracellular space, both ways: N Ribosylnicotinamide C11H15N2O5; Nitrate; Nitric oxide; Uridine; Oxaloacetate; Undecaprenyl diphosphate galactose-rhamnose-mannose-abequose-acetyl; Octanoate (n-C8:0); Orotate; Propionate (n-C3:0); Phenylpropanoate; Phosphonate; L-Prolinylglycine; Putrescine; Pyridoxine; Pyruvate; Sulfate; L-Valine; Raffinose; Ribitol; Spermidine; Urea; D-Ribose; L-Rhamnose; Salmochelin-S4; D-Sorbitol; Shikimate; Sulfite; Sulfur; Sucrose; Sulfoacetate; Sulfoacetate; D-tartrate; L-tartrate; Thiamin; Toluene; Trehalose; Thiosulfate; Tetradecenoate (n-C14:1); Undecaprenyl phosphate; Uracil; Vanillin; Xylan (4 backbone units, 1 glcur side chain); Xylotriose; D-Xylose; Xylobiose; L-Xylulose.

Boundary reactions, cytosol, leaves the system: 2-Octaprenyl-6-hydroxyphenol; 4-Hydroxy-benzyl alcohol; 5'-deoxyribose; Bis-molybdopterin guanine dinucleotide; Heme O; Lipoate (protein bound); Siroheme.